L-leucine degradation IV (Stickland reaction) in an organism or community that the file does not name
Subsystem of GCA_001314995.1 (dienerlab/2026_strain_course), a genome-scale metabolic model of an organism or community that the file does not name. It holds 3 reactions and 2 genes.

reaction | equation | compartment | EC | gene rule | PMID
L-Leucine:2-oxoglutarate aminotransferase | 2-Oxoglutarate + L-Leucine <-> L-Glutamate + 4MOP | cytosol | 2.6.1.42 | CP012938_1_1104 or CP012938_1_3938 | -
L-Valine:2-oxoglutarate aminotransferase | 2-Oxoglutarate + L-Valine <-> L-Glutamate + 3-Methyl-2-oxobutanoate | cytosol | 2.6.1.42 | CP012938_1_1104 or CP012938_1_3938 | -
L-Isoleucine:2-oxoglutarate aminotransferase | 2-Oxoglutarate + L-Isoleucine <-> L-Glutamate + 3MOP | cytosol | 2.6.1.42 | CP012938_1_1104 or CP012938_1_3938 | -

Genes: CP012938_1_1104, CP012938_1_3938